Transport, nucleus in Yarrowia lipolytica CLIB122
Subsystem of blankName (bioengtaltech/eciYali5-GEM), a genome-scale metabolic model of Yarrowia lipolytica CLIB122. It holds 30 reactions.

1. 1D-myo-inositol 1,3,4,5,6-pentakisphosphate diffusion
   myo-inositol 1,3,4,5,6-pentakisphosphate [cytoplasm] ⇌ myo-inositol 1,3,4,5,6-pentakisphosphate [nucleus]

2. 2-oxoglutarate transport
   2-oxoglutarate [cytoplasm] ⇌ 2-oxoglutarate [nucleus]

3. acetate transport
   acetate [cytoplasm] ⇌ acetate [nucleus]

4. acetyl-CoA transport
   acetyl-CoA [cytoplasm] ⇌ acetyl-CoA [nucleus]

5. ADP transport
   ADP [cytoplasm] ⇌ ADP [nucleus]

6. AMP transport
   AMP [nucleus] ⇌ AMP [cytoplasm]

7. ATP diffusion
   ATP [cytoplasm] ⇌ ATP [nucleus]

8. bicarbonate formation
   carbon dioxide + H2O ⇌ bicarbonate + H+_p+1  (nucleus)

9. bicarbonate transport
   bicarbonate [cytoplasm] ⇌ bicarbonate [nucleus]

10. H+ diffusion
   H+_p+1 [cytoplasm] ⇌ H+_p+1 [nucleus]

11. CDP transport
   CDP [cytoplasm] ⇌ CDP [nucleus]

12. CO2 transport
   carbon dioxide [nucleus] ⇌ carbon dioxide [cytoplasm]

13. coenzyme A transport
   coenzyme A [cytoplasm] ⇌ coenzyme A [nucleus]

14. dADP transport
   dADP [cytoplasm] ⇌ dADP [nucleus]

15. dCDP transport
   dCDP [cytoplasm] ⇌ dCDP [nucleus]

16. deamino-NAD+ diffusion
   deamido-NAD(+) [cytoplasm] ⇌ deamido-NAD(+) [nucleus]

17. dGDP transport
   dGDP [cytoplasm] ⇌ dGDP [nucleus]

18. dUDP diffusion
   dUDP [cytoplasm] ⇌ dUDP [nucleus]

19. dUMP transport
   dUMP [cytoplasm] ⇌ dUMP [nucleus]

20. GDP transport
   GDP [cytoplasm] ⇌ GDP [nucleus]

21. hydrogen peroxide transport
   hydrogen peroxide [cytoplasm] ⇌ hydrogen peroxide [nucleus]

22. inositol hexakisphosphate transport
   myo-inositol hexakisphosphate [cytoplasm] ⇌ myo-inositol hexakisphosphate [nucleus]

23. L-glutamate transport
   L-glutamate [cytoplasm] ⇌ L-glutamate [nucleus]

24. L-glutamine transport
   L-glutamine [cytoplasm] ⇌ L-glutamine [nucleus]

25. nicotinamide diffusion
   nicotinamide [cytoplasm] ⇌ nicotinamide [nucleus]

26. NMN transport
   NMN [cytoplasm] ⇌ NMN [nucleus]

27. UMP transport
   UMP [cytoplasm] ⇌ UMP [nucleus]

28. water diffusion
   H2O [cytoplasm] ⇌ H2O [nucleus]

29. 1-phosphatidyl-1D-myo-inositol 4,5-bisphosphate transport, nucleus-cytoplasm
   1-phosphatidyl-1D-myo-inositol 4,5-bisphosphate [nucleus] ⇌ 1-phosphatidyl-1D-myo-inositol 4,5-bisphosphate [cytoplasm]

30. diglyceride transport, nucleus-cytoplasm
   diglyceride [nucleus] ⇌ diglyceride [cytoplasm]